A KEGG organism pathway
Organism: Mycobacterium tuberculosis BT1 (Prokaryotes > Bacteria > Actinomycetota > Mycobacterium)
Derived from the reference map by orthology, which does not show that the pathway is active here.

## Reaction sequence 1
1. Acetyl-CoA + Oxaloacetate <=> Citrate. Citrate + CoA <=> Acetyl-CoA + H2O + Oxaloacetate (R00351, EC 2.3.3.1, 2.3.3.5). Catalysed by citrate synthase: citA (HKBT1_0935), gltA2 (HKBT1_0942); 2-methylcitrate synthase: gltA1 (HKBT1_1198).
2. Citrate <=> Isocitrate. Citrate <=> cis-Aconitate + H2O (R01325, EC 4.2.1.3). Catalysed by aconitate hydratase A / 2-methylisocitrate dehydratase: acn (HKBT1_1572). Then: Isocitrate <=> cis-Aconitate + H2O (R01900, EC 4.2.1.3). Catalysed by aconitate hydratase A / 2-methylisocitrate dehydratase: acn. Alternatively: Citrate <=> Isocitrate (R01324, EC 4.2.1.3). Catalysed by aconitate hydratase A / 2-methylisocitrate dehydratase: acn.
3. Isocitrate => 2-Oxoglutarate. Isocitrate + NADP+ <=> Oxalosuccinate + NADPH + H+ (R01899, EC 1.1.1.42). Catalysed by isocitrate dehydrogenase: icd2 (HKBT1_0073), icd1 (HKBT1_3524). Then: Oxalosuccinate <=> 2-Oxoglutarate + CO2 (R00268, EC 1.1.1.42). Catalysed by isocitrate dehydrogenase: icd2, icd1. Alternatively: Isocitrate + NADP+ <=> 2-Oxoglutarate + CO2 + NADPH + H+ (R00267, EC 1.1.1.42). Catalysed by isocitrate dehydrogenase: icd2, icd1.
4. 2-Oxoglutarate + Enzyme N6-(lipoyl)lysine => [Dihydrolipoyllysine-residue succinyltransferase] S-succinyldihydrolipoyllysine. 2-Oxoglutarate + Thiamin diphosphate <=> 3-Carboxy-1-hydroxypropyl-ThPP + CO2 (R00621, EC 1.2.4.2). Catalysed by multifunctional 2-oxoglutarate metabolism enzyme: kgd (HKBT1_1326). Then: 3-Carboxy-1-hydroxypropyl-ThPP + Enzyme N6-(lipoyl)lysine <=> [Dihydrolipoyllysine-residue succinyltransferase] S-succinyldihydrolipoyllysine + Thiamin diphosphate (R03316, EC 1.2.4.2). Catalysed by multifunctional 2-oxoglutarate metabolism enzyme: kgd. Alternatively: 2-Oxoglutarate + Enzyme N6-(lipoyl)lysine <=> [Dihydrolipoyllysine-residue succinyltransferase] S-succinyldihydrolipoyllysine + CO2 (R01700, EC 1.2.4.2). Catalysed by multifunctional 2-oxoglutarate metabolism enzyme: kgd.
5. [Dihydrolipoyllysine-residue succinyltransferase] S-succinyldihydrolipoyllysine <=> Succinyl-CoA + Enzyme N6-(dihydrolipoyl)lysine. Succinyl-CoA + Enzyme N6-(dihydrolipoyl)lysine <=> CoA + [Dihydrolipoyllysine-residue succinyltransferase] S-succinyldihydrolipoyllysine (R02570, EC 2.3.1.61). Catalysed by multifunctional 2-oxoglutarate metabolism enzyme: kgd.
6. Enzyme N6-(dihydrolipoyl)lysine <=> Enzyme N6-(lipoyl)lysine. Enzyme N6-(dihydrolipoyl)lysine + NAD+ <=> Enzyme N6-(lipoyl)lysine + NADH + H+ (R07618, EC 1.8.1.4). Catalysed by dihydrolipoyl dehydrogenase: lpd (HKBT1_0480).
* Alternative to steps 4-5: 2-Oxoglutarate <=> Succinyl-CoA. 2 Reduced ferredoxin + Succinyl-CoA + CO2 + 2 H+ <=> 2 Oxidized ferredoxin + 2-Oxoglutarate + CoA (R01197, EC 1.2.7.11, 1.2.7.3). Catalysed by 2-oxoglutarate/2-oxoacid ferredoxin oxidoreductase subunit alpha: HKBT1_2593; 2-oxoglutarate/2-oxoacid ferredoxin oxidoreductase subunit beta: HKBT1_2592.
7. Succinyl-CoA <=> Succinate. ATP + Succinate + CoA <=> ADP + Orthophosphate + Succinyl-CoA (R00405, EC 6.2.1.5). Catalysed by succinyl-CoA synthetase alpha subunit: sucD (HKBT1_1002); succinyl-CoA synthetase beta subunit: sucC (HKBT1_1001).
8. Succinate <=> Fumarate. Quinone + Succinate <=> Hydroquinone + Fumarate (R02164, EC 1.3.5.1). Catalysed by succinate dehydrogenase flavoprotein subunit: HKBT1_0265, sdhA (HKBT1_3498); succinate dehydrogenase iron-sulfur subunit: HKBT1_0264, sdhB (HKBT1_3499); succinate dehydrogenase cytochrome b subunit: sdhC (HKBT1_3496); succinate dehydrogenase membrane anchor subunit: sdhD (HKBT1_3497); succinate dehydrogenase flavoprotein subunit: frdA (HKBT1_1655); succinate dehydrogenase iron-sulfur subunit: frdB (HKBT1_1656); succinate dehydrogenase subunit C: frdC (HKBT1_1657).
9. Fumarate <=> (S)-Malate. (S)-Malate <=> Fumarate + H2O (R01082, EC 4.2.1.2). Catalysed by fumarate hydratase, class II: fumC (HKBT1_1163).
10. (S)-Malate => Oxaloacetate. (S)-Malate + NAD+ <=> Oxaloacetate + NADH + H+ (R00342, EC 1.1.1.37). Catalysed by malate dehydrogenase: mdh (HKBT1_1318). Alternatively: (S)-Malate + Quinone <=> Oxaloacetate + Hydroquinone (R00361, EC 1.1.5.4). Catalysed by malate dehydrogenase (quinone): mqo (HKBT1_2995).

## Further reactions
* Pyruvate <=> Acetyl-CoA. 2 Reduced ferredoxin + Acetyl-CoA + CO2 + 2 H+ <=> 2 Oxidized ferredoxin + Pyruvate + CoA (R01196, EC 1.2.7.11). Catalysed by 2-oxoglutarate/2-oxoacid ferredoxin oxidoreductase subunit alpha: HKBT1_2593; 2-oxoglutarate/2-oxoacid ferredoxin oxidoreductase subunit beta: HKBT1_2592.

Name of this pathway: Citrate cycle (TCA cycle) - Mycobacterium tuberculosis BT1
KEGG pathway mtut00020
Class: Metabolism > Carbohydrate metabolism

The citrate cycle (TCA cycle, Krebs cycle) is an important aerobic pathway for the final steps of the oxidation of carbohydrates and fatty acids. The cycle starts with acetyl-CoA, the activated form of acetate, derived from glycolysis and pyruvate oxidation for carbohydrates and from beta oxidation of fatty acids. The two-carbon acetyl group in acetyl-CoA is transferred to the four-carbon compound of oxaloacetate to form the six-carbon compound of citrate. In a series of reactions two carbons in citrate are oxidized to CO2 and the reaction pathway supplies NADH for use in the oxidative phosphorylation and other metabolic processes. The pathway also supplies important precursor metabolites including 2-oxoglutarate. At the end of the cycle the remaining four-carbon part is transformed back to oxaloacetate. According to the genome sequence data, many organisms seem to lack genes for the full cycle, but contain genes for specific segments.

## Modules complete in this genome
* Citrate cycle, first carbon oxidation, oxaloacetate => 2-oxoglutarate (M00010)
* Citrate cycle, second carbon oxidation, 2-oxoglutarate => oxaloacetate (M00011)
* Gluconeogenesis, oxaloacetate => fructose-6P (M00003)
* Citrate cycle (TCA cycle, Krebs cycle) (M00009)
* Pyruvate oxidation, pyruvate => acetyl-CoA (M00307)
* Methylcitrate cycle (M00982)
